One subsystem of AGORA2 Escherichia coli TW10722, a genome-scale metabolic model of Escherichia coli TW10722, version 2.01: 24 reactions and 23 genes.

- chorismate + L-glutamine -> 4-amino-4-deoxychorismate + L-glutamate in the cytosol. 4-amino-4-deoxychorismate synthase (EC 2.6.1.85), encoded by 913090.3.1476_21.peg or 913090.3.153_22.peg.
- 4-amino-4-deoxychorismate -> 4-Aminobenzoate + H+ + Pyruvate in the cytosol. 4-aminobenzoate synthase (EC 4.1.3.38), encoded by 913090.3.2109.peg.
- 2-Amino-4-hydroxy-6-hydroxymethyl-7,8-dihydropteridine + 4-Aminobenzoate -> Dihydropteroate + H2O in the cytosol. dihydropteroate synthase (EC 2.5.1.15), encoded by TW10722_RS0108190.
- ATP + Dihydropteroate + L-glutamate -> ADP + 7,8-Dihydrofolate + H+ + phosphate in the cytosol. dihydrofolate synthase (EC 6.3.2.12), encoded by 913090.3.483_11_19.peg.
- 7,8-Dihydrofolate + NADP+ <-> Folate + NADPH in the cytosol. dihydrofolate reductase (EC 1.5.1.3), encoded by TW10722_RS0116680 or (TW10722_RS0125805 or TW10722_RS0124805 or TW10722_RS0109800).
- 7,8-Dihydrofolate + H+ + NADPH <-> NADP+ + 5,6,7,8-Tetrahydrofolate in the cytosol. Dihydrofolate Reductase (EC 1.5.1.3), encoded by 913090.3.1969_12.peg or 913090.3.4969_12.peg or 913090.3.5161_12.peg.
- ATP + L-glutamate + 5,6,7,8-Tetrahydrofolate -> ADP + H+ + phosphate + Tetrahydrofolyl-[Glu](2) in the cytosol. TetrahydrofolateL-glutamate gamma-ligase (ADP-forming) (EC 6.3.2.17), encoded by 913090.3.483_11_19.peg.
- 2-Amino-4-hydroxy-6-hydroxymethyl-7,8-dihydropteridine diphosphate + 4-Aminobenzoate -> Dihydropteroate + Diphosphate in the cytosol. dihydropteroate synthase (EC 2.5.1.15), encoded by 913090.3.1635.peg.
- 10-Formyltetrahydrofolate + ATP + 4 L-glutamate -> 10-formyltetrahydrofolate-[Glu](5) + ADP + 3 H2O + H+ + phosphate in the cytosol. Folylpolyglutamate Synthetase (10Fthf) (EC 6.3.2.17), encoded by TW10722_RS0102350 and TW10722_RS0102350.
- 7,8-dihydroneopterin 3-triphosphate(4-) + 3 H2O -> Dihydroneopterin + 2 H+ + 3 phosphate in the cytosol. alkaline phosphatase (Dihydroneopterin) (EC 3.1.3.1), encoded by TW10722_RS0112305.
- Dihydroneopterin -> 2-Amino-4-hydroxy-6-hydroxymethyl-7,8-dihydropteridine + glycolaldehyde in the cytosol. dihydroneopterin aldolase (EC 4.1.2.25), encoded by 913090.3.3936_7.peg.
- 2-Amino-4-hydroxy-6-hydroxymethyl-7,8-dihydropteridine + ATP -> 2-Amino-4-hydroxy-6-hydroxymethyl-7,8-dihydropteridine diphosphate + AMP + H+ in the cytosol. 2-amino-4-hydroxy-6-hydroxymethyldihydropteridine diphosphokinase (EC 2.7.6.3), encoded by 913090.3.1275.peg.
- meso-2,6-Diaminoheptanedioate + H2O + NADP+ <-> H+ + L-2-Amino-6-oxopimelate + NADPH + Ammonium in the cytosol. Meso-diaminopimelate D-dehydrogenase (EC 1.4.1.16), encoded by 913090.3.640.peg.
- 7,8-dihydroneopterin 3-triphosphate(4-) + H2O -> Dihydroneopterin monophosphate + H+ + Diphosphate in the cytosol. Dihydroneopterin triphosphate pyrophosphatase (EC 3.6.1.-), no gene assigned.
- Dihydroneopterin monophosphate + H2O -> Dihydroneopterin + phosphate in the cytosol. Dihydroneopterin monophosphate dephosphorylase (EC 3.6.1.-), no gene assigned.
- 5-formyltetrahydrofolate(2-) + ATP -> ADP + 5,10-Methenyltetrahydrofolate + phosphate in the cytosol. 5-Formethyltetrahydrofolate Cyclo-Ligase (EC 6.3.3.2), encoded by TW10722_RS0103540.
- H2O + 5,10-Methenyltetrahydrofolate <-> 10-Formyltetrahydrofolate + H+ in the cytosol. Methenyltetrahydrofolate Cyclohydrolase (EC 3.5.4.9), encoded by TW10722_RS0111565 and TW10722_RS0111565.
- 10-Formyltetrahydrofolate + H2O -> Formate + H+ + 5,6,7,8-Tetrahydrofolate in the cytosol. formyltetrahydrofolate deformylase (EC 3.5.1.10), encoded by TW10722_RS0128550.
- 5,10-Methylenetetrahydrofolate + NADP+ <-> 5,10-Methenyltetrahydrofolate + NADPH in the cytosol. Methylenetetrahydrofolate Dehydrogenase (NADP) (EC 1.5.1.5), encoded by TW10722_RS0111565 and TW10722_RS0111565.
- 5-Methyltetrahydrofolate + NADP+ <-> 2 H+ + 5,10-Methylenetetrahydrofolate + NADPH in the cytosol. methylenetetrahydrofolate reductase NADPH2 (EC 1.5.1.20), encoded by TW10722_RS0109260.
- GTP + H2O -> Formamidopyrimidine nucleoside triphosphate in the cytosol. GTP 7, 8-8, 9-Dihydrolase (EC 3.5.4.16), encoded by TW10722_RS0101590.
- Formamidopyrimidine nucleoside triphosphate + H2O -> 2,5-Diaminopyrimidine nucleoside triphosphate + Formate + H+ in the cytosol. Formamidopyrimidine Nucleoside Triphosphate 7, 8-8, 9-Dihydrolase (EC 3.5.4.16), encoded by TW10722_RS0101590.
- 2,5-Diaminopyrimidine nucleoside triphosphate -> 2,5-Diamino-6-(5-triphosphoryl-3,4-trihydroxy-2-oxopentyl)- amino-4-oxopyrimidine in the cytosol. GTP 7, 8-8, 9-Dihydrolase (EC 3.5.4.16), encoded by TW10722_RS0101590.
- 7,8-dihydroneopterin 3-triphosphate(4-) + H2O -> 2,5-Diamino-6-(5-triphosphoryl-3,4-trihydroxy-2-oxopentyl)- amino-4-oxopyrimidine in the cytosol. 2-Amino-4-Hydroxy-6- (Erythro-1, 2, 3-Trihydroxypropyl) Dihydropteridine Triphosphate 7, 8-8, 9-Dihydrolase (EC 3.5.4.16), encoded by TW10722_RS0101590.

Genes: 913090.3.2109.peg, 913090.3.1476_21.peg, 913090.3.153_22.peg, TW10722_RS0112305, 913090.3.640.peg, TW10722_RS0116680, TW10722_RS0125805, TW10722_RS0124805, TW10722_RS0109800, 913090.3.1969_12.peg, 913090.3.4969_12.peg, 913090.3.5161_12.peg, 913090.3.483_11_19.peg, 913090.3.3936_7.peg, TW10722_RS0108190, 913090.3.1635.peg, TW10722_RS0102350, TW10722_RS0103540, TW10722_RS0128550, 913090.3.1275.peg, TW10722_RS0109260, TW10722_RS0111565, TW10722_RS0101590

Subsystem: Folate metabolism